Cardiolipin Biosynthesis CL(i-13:0/18:0/i-21:0/24:0) (SMP0240170)

Organism: Homo sapiens
Category: Metabolite Pathway / Metabolic

Reactions among these elements
1. Dihydroxyacetone phosphate + NADH => Glycerol 3-phosphate + NAD; catalyst: Glycerol-3-phosphate dehydrogenase [NAD(+)], cytoplasmic (GPD1)
2. Isotridecanoyl-CoA + Glycerol 3-phosphate => Coenzyme A + LysoPA(i-13:0/0:0); catalyst: Glycerol-3-phosphate acyltransferase (GPAM)

Proteins
Glycerol-3-phosphate dehydrogenase [NAD(+)], cytoplasmic (GPD1, P21695); 1-Acyl-sn-glycerol-3-phosphate acyltransferase epsilon (AGPAT5, Q9NUQ2); Phosphatidate cytidylyltransferase 2 (CDS2, O95674); CDP-diacylglycerol--glycerol-3-phosphate 3-phosphatidyltransferase, mitochondrial (PGS1, Q32NB8); Phosphatidylglycerophosphatase and protein-tyrosine phosphatase 1 (PTPMT1, Q8WUK0); Cardiolipin synthase (CRLS1, Q9UJA2); Glycerol-3-phosphate acyltransferase

Genes in the diagram
GPAM

Metabolites
Coenzyme A; Cytidine monophosphate; Cytidine triphosphate; Dihydroxyacetone phosphate; Glycerol 3-phosphate; Hydrogen Ion; Isotridecanoyl-CoA; LysoPA(i-13:0/0:0); NAD; NADH; PG(16:0/16:0); Phosphate; Pyrophosphate; Stearoyl-CoA; Water

Summary
Cardiolipin (CL) is an important component of the inner mitochondrial membrane where it constitutes about 20% of the total lipid composition. It is essential for the optimal function of numerous enzymes that are involved in mitochondrial energy metabolism (Wikipedia). Cardiolipin biosynthesis occurs mainly in the mitochondria, but there also exists an alternative synthesis route for CDP-diacylglycerol that takes place in the endoplasmic reticulum. This second route may supplement this pathway. All membrane-localized enzymes are coloured dark green in the image. First, dihydroxyacetone phosphate (or glycerone phosphate) from glycolysis is used by the cytosolic enzyme glycerol-3-phosphate dehydrogenase [NAD(+)] to synthesize sn-glycerol 3-phosphate. Second, the mitochondrial outer membrane enzyme glycerol-3-phosphate acyltransferase esterifies an acyl-group to the sn-1 position of sn-glycerol 3-phosphate to form 1-acyl-sn-glycerol 3-phosphate (lysophosphatidic acid or LPA). Third, the enzyme 1-acyl-sn-glycerol-3-phosphate acyltransferase converts LPA into phosphatidic acid (PA or 1,2-diacyl-sn-glycerol 3-phosphate) by esterifying an acyl-group to the sn-2 position of the glycerol backbone. PA is then transferred to the inner mitochondrial membrane to continue cardiolipin synthesis. Fourth, magnesium-dependent phosphatidate cytidylyltransferase catalyzes the conversion of PA into CDP-diacylglycerol. Fifth, CDP-diacylglycerol--glycerol-3-phosphate 3-phosphatidyltransferase synthesizes phosphatidylglycerophosphate (PGP). Sixth, phosphatidylglycerophosphatase and protein-tyrosine phosphatase dephosphorylates PGP to form phosphatidylglycerol (PG). Last, cardiolipin synthase catalyzes the synthesis of cardiolipin by transferring a phosphatidyl group from a second CDP-diacylglycerol to PG. It requires a divalent metal cation cofactor.

References
PMID 16678169, PMID 21173190, PMID 22409430, PMID 16460752, PMID 24549054, PMID 7772607, PMID 14702039, PMID 17974005